Cardiolipin Biosynthesis CL(a-13:0/i-13:0/16:0/19:0) (PW385984)

Organism: Homo sapiens
Category: Metabolic

Description:
Cardiolipin (CL) is an important component of the inner mitochondrial membrane where it constitutes about 20% of the total lipid composition. It is essential for the optimal function of numerous enzymes that are involved in mitochondrial energy metabolism (Wikipedia). Cardiolipin biosynthesis occurs mainly in the mitochondria, but there also exists an alternative synthesis route for CDP-diacylglycerol that takes place in the endoplasmic reticulum. This second route may supplement this pathway. All membrane-localized enzymes are coloured dark green in the image. First, dihydroxyacetone phosphate (or glycerone phosphate) from glycolysis is used by the cytosolic enzyme glycerol-3-phosphate dehydrogenase [NAD(+)] to synthesize sn-glycerol 3-phosphate. Second, the mitochondrial outer membrane enzyme glycerol-3-phosphate acyltransferase esterifies an acyl-group to the sn-1 position of sn-glycerol 3-phosphate to form 1-acyl-sn-glycerol 3-phosphate (lysophosphatidic acid or LPA). Third, the enzyme 1-acyl-sn-glycerol-3-phosphate acyltransferase converts LPA into phosphatidic acid (PA or 1,2-diacyl-sn-glycerol 3-phosphate) by esterifying an acyl-group to the sn-2 position of the glycerol backbone. PA is then transferred to the inner mitochondrial membrane to continue cardiolipin synthesis. Fourth, magnesium-dependent phosphatidate cytidylyltransferase catalyzes the conversion of PA into CDP-diacylglycerol. Fifth, CDP-diacylglycerol--glycerol-3-phosphate 3-phosphatidyltransferase synthesizes phosphatidylglycerophosphate (PGP). Sixth, phosphatidylglycerophosphatase and protein-tyrosine phosphatase dephosphorylates PGP to form phosphatidylglycerol (PG). Last, cardiolipin synthase catalyzes the synthesis of cardiolipin by transferring a phosphatidyl group from a second CDP-diacylglycerol to PG. It requires a divalent metal cation cofactor.

Proteins:
Glycerol-3-phosphate dehydrogenase [NAD(+)], cytoplasmic (GPD1, P21695); 1-Acyl-sn-glycerol-3-phosphate acyltransferase epsilon (AGPAT5, Q9NUQ2); Phosphatidate cytidylyltransferase 2 (CDS2, O95674); CDP-diacylglycerol--glycerol-3-phosphate 3-phosphatidyltransferase, mitochondrial (PGS1, Q32NB8); Phosphatidylglycerophosphatase and protein-tyrosine phosphatase 1 (PTPMT1, Q8WUK0); Cardiolipin synthase (CRLS1, Q9UJA2); Glycerol-3-phosphate acyltransferase

Genes in the diagram:
GPAM

Metabolites:
Anteisotridecanoyl-CoA; CDP-DG(a-13:0/i-13:0); Coenzyme A; Cytidine monophosphate; Cytidine triphosphate; Dihydroxyacetone phosphate; Glycerol 3-phosphate; Hydrogen Ion; Isotridecanoyl-CoA; LysoPA(a-13:0/0:0); NAD; NADH; PA(a-13:0/i-13:0); PG(16:0/16:0); PGP(a-13:0/i-13:0); Phosphate; Pyrophosphate; Water

Reactions among these elements:
1. Dihydroxyacetone phosphate + NADH => Glycerol 3-phosphate + NAD; catalyst: Glycerol-3-phosphate dehydrogenase [NAD(+)], cytoplasmic (GPD1)
2. Anteisotridecanoyl-CoA + Glycerol 3-phosphate => Coenzyme A + LysoPA(a-13:0/0:0); catalyst: Glycerol-3-phosphate acyltransferase (GPAM)
3. LysoPA(a-13:0/0:0) + Isotridecanoyl-CoA => PA(a-13:0/i-13:0) + Coenzyme A; catalyst: 1-Acyl-sn-glycerol-3-phosphate acyltransferase epsilon (AGPAT5)
4. Cytidine triphosphate + PA(a-13:0/i-13:0) => Pyrophosphate + CDP-DG(a-13:0/i-13:0); catalyst: Phosphatidate cytidylyltransferase 2 (CDS2)
5. CDP-DG(a-13:0/i-13:0) + Glycerol 3-phosphate => PGP(a-13:0/i-13:0) + Cytidine monophosphate; catalyst: CDP-diacylglycerol--glycerol-3-phosphate 3-phosphatidyltransferase, mitochondrial (PGS1)

References:
PMID 16678169, PMID 21173190, PMID 22409430, PMID 18238778, PMID 16460752